filtered-Reactions.tbl (DriesClose/Validation-PaRMMoSaHN): D-galactose degradation IV
Organism: an organism or community that the file does not name
26 reactions and 7 genes.

reaction | equation | compartment | EC | gene rule | PMID
rxn00763_c0: Glycerol:NAD+ oxidoreductase | NAD + Glycerol <-> H+ + NADH + D-Glyceraldehyde | cytosol | 1.1.1.1 | EGBHEG_00935 or EGBHEG_01455 or EGBHEG_02120 or EGBHEG_03285 or EGBHEG_11475 or EGBHEG_22150 or EGBHEG_23635 | -
rxn00765_c0: Glycerol:NADP+ oxidoreductase | NADP + Glycerol <-> H+ + NADPH + D-Glyceraldehyde | cytosol | 1.1.1.21, 1.1.1.139 | EGBHEG_00935 or EGBHEG_01455 or EGBHEG_03285 or EGBHEG_11475 | -
rxn01043_c0: Xylitol:NADP+ oxidoreductase | NADP + Xylitol <-> H+ + NADPH + Xylose | cytosol | 1.1.1.21, 1.1.1.139 | EGBHEG_00935 or EGBHEG_01455 or EGBHEG_03285 or EGBHEG_11475 | -
rxn01290_c0: L-Arabitol:NAD+ 1-oxidoreductase | NAD + L-Lyxitol <-> H+ + NADH + L-Arabinose | cytosol | 1.1.1.21, 1.1.1.139 | EGBHEG_00935 or EGBHEG_01455 or EGBHEG_03285 or EGBHEG_11475 | -
rxn01291_c0: L-Arabitol:NADP+ 1-oxidoreductase | NADP + L-Lyxitol <-> H+ + NADPH + L-Arabinose | cytosol | 1.1.1.21, 1.1.1.139 | EGBHEG_00935 or EGBHEG_01455 or EGBHEG_03285 or EGBHEG_11475 | -
rxn01310_c0: D-Glucitol:NADP+ 1-oxidoreductase | NADP + Sorbitol <-> H+ + NADPH + D-Glucose | cytosol | 1.1.1.21, 1.1.1.139 | EGBHEG_00935 or EGBHEG_01455 or EGBHEG_03285 or EGBHEG_11475 | -
rxn01879_c0: Propane-1,2-diol:NAD+ 1-oxidoreductase | NADP + 1,2-Propanediol <-> H+ + NADPH + Lactaldehyde | cytosol | 1.1.1.21, 1.1.1.139 | EGBHEG_00935 or EGBHEG_01455 or EGBHEG_03285 or EGBHEG_11475 | -
rxn01835_c0: Lactaldehyde:NAD+ 1-oxidoreductase | NAD + Lactaldehyde <-> H+ + NADH + 2-Oxopropanal | cytosol | 1.1.1.21, 1.1.1.139 | EGBHEG_00935 or EGBHEG_01455 or EGBHEG_03285 or EGBHEG_11475 | -
rxn01831_c0: (R)-Lactaldehyde:NAD+ oxidoreductase | NAD + D-Lactaldehyde <-> H+ + NADH + 2-Oxopropanal | cytosol | 1.1.1.21, 1.1.1.139 | EGBHEG_00935 or EGBHEG_03285 | -
rxn15341_c0: Lactaldehyde:NAD+ 1-oxidoreductase | NAD + L-Lactaldehyde <-> H+ + NADH + 2-Oxopropanal | cytosol | 1.1.1.21, 1.1.1.139 | EGBHEG_00935 or EGBHEG_01455 or EGBHEG_03285 or EGBHEG_11475 | -
rxn06252_c0: Alditol:NAD+ 1-oxidoreductase | NAD + Alditol <-> H+ + NADH + Aldose | cytosol | 1.1.1.21, 1.1.1.139 | EGBHEG_00935 or EGBHEG_01455 or EGBHEG_03285 or EGBHEG_11475 | -
rxn06253_c0: Alditol:NADP+ 1-oxidoreductase | NADP + Alditol <-> H+ + NADPH + Aldose | cytosol | 1.1.1.21, 1.1.1.139 | EGBHEG_00935 or EGBHEG_01455 or EGBHEG_03285 or EGBHEG_11475 | -
rxn11551_c0: galactitol:NAD+ 1-oxidoreductase | H+ + NADH + Galactose <-> NAD + Dulcose | cytosol | 1.1.1.21, 1.1.1.139 | EGBHEG_00935 or EGBHEG_01455 or EGBHEG_03285 or EGBHEG_11475 | -
rxn11552_c0: galactitol:NADP+ 1-oxidoreductase | H+ + NADPH + Galactose <-> NADP + Dulcose | cytosol | 1.1.1.21, 1.1.1.139 | EGBHEG_00935 or EGBHEG_01455 or EGBHEG_03285 or EGBHEG_11475 | -
rxn15122_c0: galactitol:NAD+ 1-oxidoreductase | H+ + NADH + beta D-Galactose <-> NAD + Dulcose | cytosol | 1.1.1.21, 1.1.1.139 | EGBHEG_00935 or EGBHEG_01455 or EGBHEG_03285 or EGBHEG_11475 | -
rxn15123_c0: galactitol:NAD+ 1-oxidoreductase | H+ + NADH + alpha-D-Galactose <-> NAD + Dulcose | cytosol | 1.1.1.21, 1.1.1.139 | EGBHEG_00935 or EGBHEG_01455 or EGBHEG_03285 or EGBHEG_11475 | -
rxn15126_c0: galactitol:NADP+ 1-oxidoreductase | H+ + NADPH + beta D-Galactose <-> NADP + Dulcose | cytosol | 1.1.1.21, 1.1.1.139 | EGBHEG_00935 or EGBHEG_01455 or EGBHEG_03285 or EGBHEG_11475 | -
rxn15127_c0: galactitol:NADP+ 1-oxidoreductase | H+ + NADPH + alpha-D-Galactose <-> NADP + Dulcose | cytosol | 1.1.1.21, 1.1.1.139 | EGBHEG_00935 or EGBHEG_01455 or EGBHEG_03285 or EGBHEG_11475 | -
rxn15189_c0: xylitol:NADP+ oxidoreductase | NADP + Xylitol <-> H+ + NADPH + alpha-D-Xylose | cytosol | 1.1.1.21, 1.1.1.139 | EGBHEG_00935 or EGBHEG_01455 or EGBHEG_03285 or EGBHEG_11475 | -
rxn15190_c0: xylitol:NADP+ oxidoreductase | NADP + Xylitol <-> H+ + NADPH + beta-D-Xylose | cytosol | 1.1.1.21, 1.1.1.139 | EGBHEG_00935 or EGBHEG_01455 or EGBHEG_03285 or EGBHEG_11475 | -
rxn15238_c0: L-Arabitol:NAD+ 1-oxidoreductase | NAD + L-Lyxitol <-> H+ + NADH + beta-L-Arabinose | cytosol | 1.1.1.21, 1.1.1.139 | EGBHEG_00935 or EGBHEG_01455 or EGBHEG_03285 or EGBHEG_11475 | -
rxn15240_c0: L-Arabitol:NADP+ 1-oxidoreductase | NADP + L-Lyxitol <-> H+ + NADPH + beta-L-Arabinose | cytosol | 1.1.1.21, 1.1.1.139 | EGBHEG_00935 or EGBHEG_01455 or EGBHEG_03285 or EGBHEG_11475 | -
rxn15239_c0: L-Arabitol:NAD+ 1-oxidoreductase | NAD + L-Lyxitol <-> H+ + NADH + alpha-L-Arabinose | cytosol | 1.1.1.21, 1.1.1.139 | EGBHEG_00935 or EGBHEG_01455 or EGBHEG_03285 or EGBHEG_11475 | -
rxn15241_c0: L-Arabitol:NADP+ 1-oxidoreductase | NADP + L-Lyxitol <-> H+ + NADPH + alpha-L-Arabinose | cytosol | 1.1.1.21, 1.1.1.139 | EGBHEG_00935 or EGBHEG_01455 or EGBHEG_03285 or EGBHEG_11475 | -
rxn15345_c0: Propane-1,2-diol:NAD+ 1-oxidoreductase | NADP + (2S)-propane-1,2-diol <-> H+ + NADPH + L-Lactaldehyde | cytosol | 1.1.1.21, 1.1.1.139 | EGBHEG_00935 or EGBHEG_01455 or EGBHEG_03285 or EGBHEG_11475 | -
rxn15346_c0: Propane-1,2-diol:NAD+ 1-oxidoreductase | NADP + (R)-1,2-Propanediol <-> H+ + NADPH + D-Lactaldehyde | cytosol | 1.1.1.21, 1.1.1.139 | EGBHEG_00935 or EGBHEG_01455 or EGBHEG_03285 or EGBHEG_11475 | -

Genes: EGBHEG_00935, EGBHEG_01455, EGBHEG_02120, EGBHEG_03285, EGBHEG_11475, EGBHEG_22150, EGBHEG_23635